One subsystem of 161899.3 (emmamglass/ProbioticsAndWomensHealth), a genome-scale metabolic model of Corynebacterium singulare: 73 reactions and 91 genes.
The model file names no subsystems; reactions are grouped by the subsystem or pathway that their identifiers have in BiGG, VMH, KEGG or MetaCyc, so a group may be only a fragment of its pathway.
The model names genes by KEGG entries, such as bln:Blon_2163. These are probably homologs, not this organism's own genes.

1. 5'-Nucleotidase, EC 3.1.3.5
   AMP + H2O → Adenosine + Phosphate  (cytosol)
   Genes: bln:Blon_2163 or paeq:R50912_06795 or csx:CSING_07710 or bana:BARAN1_0251 or msed:E3O41_12445 or fsl:EJO69_06995 or ibu:IB211_02953c or cub:BJK06_09570

2. Adenosine Deaminase, EC 3.5.4.4
   H2O + H+ + Adenosine ⇌ NH3 + Inosine  (cytosol)
   Genes: csx:CSING_02970

3. 5'-AMP nucleotidase, EC 3.1.3.5, 3.1.3.99
   IMP + H2O ⇌ Inosine + Phosphate  (cytosol)
   Genes: bln:Blon_2163 or paeq:R50912_06795 or csx:CSING_07710 or bana:BARAN1_0251 or msed:E3O41_12445 or fsl:EJO69_06995 or ibu:IB211_02953c or cub:BJK06_09570

4. Inosinase, EC 3.2.2.1, 3.2.2.2
   H2O + Inosine ⇌ HYXN + beta-D-Ribofuranose  (cytosol)
   Genes: csx:CSING_06760 or csx:CSING_08300

5. Hypoxanthine Phosphoribosyltransferase, EC 2.4.2.8
   PRPP + HYXN → PPi + H+ + IMP  (cytosol)
   Genes: csx:CSING_11645

6. IMP dehydrogenase, EC 1.1.1.205
   H2O + NAD + IMP ⇌ NADH + H+ + XMP  (cytosol)
   Genes: tgg:A3K92_06745 or csx:CSING_02705 or csx:CSING_02700

7. Xanthosine 5'-Phosphate Phosphohydrolase, EC 3.1.3.5
   XMP + H2O → Xanthosine + Phosphate  (cytosol)
   Genes: bln:Blon_2163 or paeq:R50912_06795 or csx:CSING_07710 or bana:BARAN1_0251 or msed:E3O41_12445 or fsl:EJO69_06995 or ibu:IB211_02953c or cub:BJK06_09570

8. RXN0-363, EC 3.2.2.1, 3.2.2.8
   H2O + Xanthosine ⇌ D-Ribose + XAN  (cytosol)
   Genes: csx:CSING_06760 or csx:CSING_08300

9. Xmp:Pyrophosphate Phosphoribosyltransferase, EC 2.4.2.22, 2.4.2.8
   PRPP + XAN → PPi + H+ + XMP  (cytosol)
   Genes: csx:CSING_11645 or cha:CHAB381_0833

10. Gmp Synthetase, EC 6.3.4.1, 6.3.5.2
   ATP + NH3 + XMP → PPi + AMP + 3 H+ + GMP  (cytosol)
   Genes: car:cauri_0485

11. 5'-AMP nucleotidase, EC 3.1.3.5
   GMP + H2O ⇌ Guanosine + Phosphate  (cytosol)
   Genes: bln:Blon_2163 or paeq:R50912_06795 or csx:CSING_07710 or bana:BARAN1_0251 or msed:E3O41_12445 or fsl:EJO69_06995 or ibu:IB211_02953c or cub:BJK06_09570

12. Guanosine ribohydrolase, EC 3.2.2.1
   H2O + Guanosine ⇌ Guanine + beta-D-Ribofuranose  (cytosol)
   Genes: csx:CSING_06760 or csx:CSING_08300

13. Diphosphate 5-Phospho-Alpha-D-Ribosyltransferase, EC 2.4.2.22, 2.4.2.7, 2.4.2.8
   Guanine + PRPP → PPi + H+ + GMP  (cytosol)
   Genes: syf:Synpcc7942_2454 or csx:CSING_11645 or csx:CSING_07720 or cha:CHAB381_0833

14. Guanylate Kinase, EC 2.7.4.8
   ATP + H+ + GMP ⇌ GDP + ADP  (cytosol)
   Genes: csx:CSING_06555 or pvn:A7sIIA15_03470

15. Guanine Deaminase, EC 3.5.4.3
   H2O + H+ + Guanine → XAN + NH3  (cytosol)
   Genes: rru:Rru_A0650

16. N-Ribosyladenine Ribohydrolase, EC 3.2.2.1, 3.2.2.7
   H2O + Adenosine ⇌ Adenine + beta-D-Ribofuranose  (cytosol)
   Genes: csx:CSING_06760 or csx:CSING_08300

17. Amp Phosphoribohydrolase, EC 3.2.2.4
   H2O + AMP ⇌ Adenine + alpha-D-Ribose 5-phosphate  (cytosol)
   Genes: csx:CSING_00310 or yma:DA391_04785

18. ADENPRIBOSYLTRAN-RXN, EC 2.4.2.7, 2.4.2.8
   PRPP + Adenine → PPi + AMP + H+  (cytosol)
   Genes: syf:Synpcc7942_2454 or csx:CSING_11645 or csx:CSING_07720

19. GMP synthase, EC 6.3.5.2
   H2O + ATP + L-Glutamine + XMP → PPi + AMP + L-Glutamate + 3 H+ + GMP  (cytosol)
   Genes: car:cauri_0485

20. ADENYLOSUCCINATE-SYNTHASE-RXN, EC 6.3.4.4
   GTP + L-Aspartate + IMP → Phosphate + GDP + 2 H+ + Adenylosuccinate  (cytosol)
   Genes: csx:CSING_11910

21. 6-N-(1,2-dicarboxyethyl)AMP AMP-lyase, EC 4.3.2.2
   Adenylosuccinate ⇌ AMP + Fumarate  (cytosol)
   Genes: splu:LK06_002835 or csx:CSING_11315

22. 6-N-(1,2-Dicarboxyethyl)Amp Amp-Lyase, EC 4.3.2.2
   SAICAR ⇌ AICAR + Fumarate  (cytosol)
   Genes: splu:LK06_002835 or csx:CSING_11315

23. 10-Formyltetrahydrofolate:5'-phosphoribosyl-5-amino-4-, EC 2.1.2.3
   10-Formyltetrahydrofolate + AICAR ⇌ FAICAR + Tetrahydrofolate  (cytosol)
   Genes: csx:CSING_04545

24. Phosphoribosylglycinamide Formyltransferase, EC 2.1.2.2
   10-Formyltetrahydrofolate + GAR ⇌ H+ + Tetrahydrofolate + N-Formyl-GAR  (cytosol)
   Genes: csx:CSING_04540 or csx:CSING_11895

25. Phosphoribosylformylglycinamidine Synthase, EC 6.3.5.3
   N-Formyl-GAR + H2O + ATP + L-Glutamine → 5'-Phosphoribosylformylglycinamidine + ADP + Phosphate + L-Glutamate + H+  (cytosol)
   Genes: taci:TDSAC_1210 or opr:Ocepr_0685

26. Phosphoribosylformylglycinamidine Cyclo-Ligase, EC 6.3.3.1
   ATP + 5'-Phosphoribosylformylglycinamidine ⇌ ADP + Phosphate + H+ + AIR  (cytosol)
   Genes: csx:CSING_11180

27. 5-Amino-1-(5-Phospho-D-Ribosyl)Imidazole:Carbon-Dioxide Ligase (Adp-Forming), EC 6.3.4.18
   AIR + ATP + H2CO3 → 5-phosphoribosyl-5-carboxyaminoimidazole + ADP + Phosphate + 2 H+  (cytosol)
   Genes: csx:CSING_03145

28. IMP 1,2-hydrolase (decyclizing), EC 2.1.2.3, 3.5.4.10
   FAICAR → H2O + IMP  (cytosol)
   Genes: csx:CSING_04545

29. 2'-Deoxyadenosine 5'-monophosphate phosphohydrolase, EC 3.1.3.5
   dAMP + H2O → Deoxyadenosine + Phosphate  (cytosol)
   Genes: bln:Blon_2163 or paeq:R50912_06795 or csx:CSING_07710 or bana:BARAN1_0251 or msed:E3O41_12445 or fsl:EJO69_06995 or ibu:IB211_02953c or cub:BJK06_09570

30. Deoxyadenosine Aminohydrolase, EC 3.5.4.4
   H2O + H+ + Deoxyadenosine ⇌ Deoxyinosine + NH3  (cytosol)
   Genes: csx:CSING_02970

31. Glutamine Ribosylpyrophosphate 5-Phosphate Amidotransferase, EC 2.4.2.14
   L-Glutamine + PRPP + H2O → L-Glutamate + 5-Phosphoribosylamine + PPi + H+  (cytosol)
   Genes: csx:CSING_11185

32. Phosphoribosylglycinamide Synthetase, EC 6.3.4.13
   ATP + Glycine + 5-Phosphoribosylamine → ADP + Phosphate + H+ + GAR  (cytosol)
   Genes: csx:CSING_11320

33. 3.6.4.9-RXN, EC 3.6.1.15, 3.6.1.3, 3.6.1.5
   H2O + ATP → ADP + Phosphate + H+  (cytosol)
   Genes: sib:SIR_0121 or cthd:CDO33_11130 or aaxa:NCTC10138_00241 or csx:CSING_12720 or mana:MAMMFC1_02834 or csx:CSING_00220 or psl:Psta_3528

34. Adenylate Cyclase, Nucleus, EC 4.6.1.1
   ATP → cAMP + PPi + H+  (cytosol)
   Genes: fre:Franean1_6440 or csx:CSING_01370 or fri:FraEuI1c_6737 or ter:Tery_3412 or aba:Acid345_2395 or arp:NIES39_E02730 or emx:FKV68_21460 or lfs:HFV01_24045 or mtun:MTUNDRAET4_3141 or sper:EW093_04335

35. Adenosine 3',5'-Phosphate 5'-Nucleotidohydrolase, Nucleus, EC 3.1.4.17, 3.1.4.53
   H2O + cAMP → AMP + H+  (cytosol)
   Genes: nal:B005_3020

36. Guanylate Cyclase, Nucleus, EC 4.6.1.1, 4.6.1.2
   GTP → cGMP + PPi + H+  (cytosol)
   Genes: fre:Franean1_6440 or csx:CSING_01370 or fri:FraEuI1c_6737 or ter:Tery_3412 or aba:Acid345_2395 or arp:NIES39_E02730 or emx:FKV68_21460 or lfs:HFV01_24045 or mtun:MTUNDRAET4_3141 or sper:EW093_04335

37. 2'-Deoxyguanosine 5'-diphosphate:oxidized-thioredoxin, EC 1.17.4.1
   GDP + trdrd ⇌ H2O + dGDP + trdox  (cytosol)
   Genes: csx:CSING_10900 or pml:ATP_00187 or csx:CSING_10910 or csx:CSING_10480 or csx:CSING_10475

38. Dgmp Phosphotransferase, EC 2.7.4.12, 2.7.4.8
   ATP + H+ + dGMP ⇌ ADP + dGDP  (cytosol)
   Genes: csx:CSING_06555 or pvn:A7sIIA15_03470

39. Dgdp Phosphotransferase, EC 2.7.4.6
   ATP + dGDP ⇌ ADP + dGTP  (cytosol)
   Genes: csx:CSING_10390

40. 2'-Deoxyguanosine 5'-triphosphate diphosphohydrolase, EC 3.6.1.-, 3.6.1.19
   dGTP + H2O → PPi + 2 H+ + dGMP  (cytosol)
   Genes: cst:CLOST_0588 or csx:CSING_10830 or csx:CSING_04955

41. 2'-Deoxyguanosine 5'-monophosphate phosphohydrolase, EC 3.1.3.5
   dGMP + H2O → Deoxyguanosine + Phosphate  (cytosol)
   Genes: bln:Blon_2163 or paeq:R50912_06795 or csx:CSING_07710 or bana:BARAN1_0251 or msed:E3O41_12445 or fsl:EJO69_06995 or ibu:IB211_02953c or cub:BJK06_09570

42. dGTP triphosphohydrolase, EC 3.1.5.1
   H2O + dGTP ⇌ Triphosphate + Deoxyguanosine + H+  (cytosol)
   Genes: csx:CSING_09955

43. dATP:pyruvate O2-phosphotransferase, EC 2.7.1.40
   Phosphoenolpyruvate + H+ + dGDP ⇌ Pyruvate + dGTP  (cytosol)
   Genes: csx:CSING_08745 or csx:CSING_02830

44. GTP:pyruvate 2-O-phosphotransferase, EC 2.7.1.40
   GDP + Phosphoenolpyruvate + H+ ⇌ Pyruvate + GTP  (cytosol)
   Genes: csx:CSING_08745 or csx:CSING_02830

45. dATP:pyruvate 2-O-phosphotransferase, EC 2.7.1.40
   Phosphoenolpyruvate + H+ + dADP ⇌ Pyruvate + dATP  (cytosol)
   Genes: csx:CSING_08745 or csx:CSING_02830

46. Dadp Phosphotransferase, EC 2.7.4.6
   ATP + dADP ⇌ dATP + ADP  (cytosol)
   Genes: csx:CSING_10390

47. 2'-Deoxyadenosine 5'-diphosphate:oxidized-thioredoxin, EC 1.17.4.1
   ADP + trdrd ⇌ dADP + H2O + trdox  (cytosol)
   Genes: csx:CSING_10900 or pml:ATP_00187 or csx:CSING_10910 or csx:CSING_10480 or csx:CSING_10475

48. Atp:Damp Phosphotransferase, EC 2.7.4.11, 2.7.4.3
   ATP + H+ + dAMP ⇌ ADP + dADP  (cytosol)
   Genes: csx:CSING_02430

49. Sulfate Adenylyltransferase, EC 2.7.7.4
   PPi + APS → ATP + Sulfate  (cytosol)
   Genes: csx:CSING_12075 or azz:DEW08_13305 or xau:Xaut_1400 or alus:STSP2_01044 or csx:CSING_12070 or fer:FNB15_04195 or pcay:FRD00_13355 or bbt:BBta_6984

50. GTP diphosphohydrolase (diphosphate-forming), EC 3.6.1.19, 3.6.1.8
   H2O + GTP → PPi + 2 H+ + GMP  (cytosol)
   Genes: cst:CLOST_0588 or csx:CSING_10830 or csx:CSING_04955

51. Adenylylsulfate Kinase, EC 2.7.1.25
   ATP + APS ⇌ ADP + 3-phosphoadenylylsulfate + H+  (cytosol)
   Genes: azz:DEW08_13305 or xau:Xaut_1400 or alus:STSP2_01044 or fer:FNB15_04195 or pcay:FRD00_13355 or bbt:BBta_6984

52. Phosphoribosylaminoimidazole-Succinocarboxamide Synthetase, EC 6.3.2.6
   5'-Phosphoribosyl-4-carboxy-5-aminoimidazole + ATP + L-Aspartate → ADP + Phosphate + 2 H+ + SAICAR  (cytosol)
   Genes: pra:PALO_01055 or csx:CSING_11290

53. 1-(5'-Phosphoribosyl)-5-Amino-4-Imidazolecarboxamide:Pyrophosphate Phosphoribosyltransferase, EC 2.4.2.7
   5-Amino-4-imidazolecarboxyamide + PRPP → AICAR + PPi + H+  (cytosol)
   Genes: syf:Synpcc7942_2454 or csx:CSING_07720

54. Adp-Ribose Pyrophosphatase, EC 3.6.1.-, 3.6.1.13, 3.6.1.21
   ADPribose + H2O → AMP + 2 H+ + ribose-5-phosphate  (cytosol)
   Genes: tpz:Tph_c16130

55. ATP:IDP phosphotransferase, EC 2.7.4.6
   IDP + ATP ⇌ ADP + ITP  (cytosol)
   Genes: csx:CSING_10390

56. Inosine 5'-triphosphate pyrophosphohydrolase, EC 3.6.1.-, 3.6.1.19, 3.6.1.8
   ITP + H2O → PPi + 2 H+ + IMP  (cytosol)
   Genes: cst:CLOST_0588 or csx:CSING_10830 or csx:CSING_04955

57. ATP:ADP phosphatransferase
   →
   Genes: csx:CSING_10390 Closed in the default model.

58. Gdp Phosphotransferase, EC 2.7.4.6
   ATP + GDP ⇌ ADP + GTP  (cytosol)
   Genes: csx:CSING_10390

59. Atp:Didp Phosphotransferase, EC 2.7.4.6
   dIDP + ATP ⇌ dITP + ADP  (cytosol)
   Genes: csx:CSING_10390

60. 2'-Deoxyinosine-5'-triphosphate pyrophosphohydrolase, EC 3.6.1.-, 3.6.1.19
   dITP + H2O → dIMP + PPi + 2 H+  (cytosol)
   Genes: cst:CLOST_0588 or csx:CSING_10830 or csx:CSING_04955

61. APS:ATP adenylyltransferase, EC 2.7.7.53
   ATP + APS → AppppA + Sulfate + H+  (cytosol)
   Genes: csx:CSING_07805 or acto:C3V41_07755

62. P1,P4-Bis(5'-Adenosyl)-Tetraphosphate Adenylohydrolase, EC 3.6.1.17, 3.6.1.61
   H2O + AppppA ⇌ ATP + AMP + H+  (cytosol)
   Genes: ruk:A4V00_00475 or tth:TT_C1859

63. ADP:ATP adenylyltransferase, EC 2.7.7.53
   ATP + ADP → Phosphate + H+ + AppppA  (cytosol)
   Genes: csx:CSING_07805 or acto:C3V41_07755

64. P1,P4-Bis(5'-nucleosyl)-tetraphosphate nucleotidohydrolase, EC 3.6.1.17
   XppppX + H2O → H+ + XMP + XTP  (cytosol)
   Genes: ruk:A4V00_00475 or tth:TT_C1859

65. XTP pyrophosphohydrolase, EC 3.6.1.-, 3.6.1.19, 3.6.1.66
   XTP + H2O → PPi + 2 H+ + XMP  (cytosol)
   Genes: cst:CLOST_0588 or csx:CSING_10830 or csx:CSING_04955

66. Bis(5'-Nucleosyl)-Tetraphosphatase (Asymmetrical), EC 3.6.1.17
   GppppG + H2O → GTP + H+ + GMP  (cytosol)
   Genes: ruk:A4V00_00475 or tth:TT_C1859

67. Gtp Diphosphokinase, EC 2.7.6.5
   ATP + GTP ⇌ Guanosine 5'-triphosphate,3'-diphosphate + AMP + 2 H+  (cytosol)
   Genes: arm:ART_2273 or csx:CSING_07715

68. Guanosine-5'-Triphosphate,3'-Diphosphate Pyrophosphatase, EC 3.6.1.11, 3.6.1.40
   H2O + Guanosine 5'-triphosphate,3'-diphosphate → Guanosine 3',5'-bis(diphosphate) + Phosphate + H+  (cytosol)
   Genes: crd:CRES_1615 or csx:CSING_01675 or csx:CSING_04985

69. Guanosine-3',5'-bis(diphosphate) 3'-pyrophosphohydrolase, EC 3.1.7.2
   H2O + Guanosine 3',5'-bis(diphosphate) → PPi + GDP  (cytosol)
   Genes: csx:CSING_07715

70. 5-carboxyamino-1-(5-phospho-D-ribosyl)imidazole carboxymutase, EC 5.4.99.18
   5'-Phosphoribosyl-4-carboxy-5-aminoimidazole → H+ + 5-phosphoribosyl-5-carboxyaminoimidazole  (cytosol)
   Genes: csx:CSING_03150

71. Urate,Nadh:Oxygen Oxidoreductase (5-Hydroxyisourate Forming), EC 1.14.13.113
   Urate + NADH + O2 + H+ → 5-Hydroxyisourate + H2O + NAD  (cytosol)
   Genes: azc:AZC_3772 or kgy:EHF36_08190

72. Adenylokinase, EC 2.7.4.3
   ATP + AMP + H+ ⇌ 2 ADP  (cytosol)
   Genes: csx:CSING_02430

73. Allantoin Synthetase, EC 4.1.1.-
   5-Hydroxy-2-oxo-4-ureido-2,5-dihydro-1H-imidazole-5-carboxylate + H+ → Allantoin + CO2  (cytosol)
   Genes: ati:AL072_20820

Subsystem: Purine metabolism